S72_minglc_871_04-11-2021 (andreas-wagner-uzh/community-assembly-2022): Histidine metabolism
Organism: an organism or community that the file does not name
8 reactions.
The model file names no subsystems; reactions are grouped by the subsystem or pathway that their identifiers have in BiGG, VMH, KEGG or MetaCyc, so a group may be only a fragment of its pathway.

- H2O + 4-Imidazolone-5-propanoate => N-Formimino-L-glutamate in the cytosol. 4-imidazolone-5-propanoate amidohydrolase, no gene assigned.
- 2-Oxoglutarate + L-Histidine <=> L-Glutamate + Imidazole pyruvate in the cytosol. rxn00862, no gene assigned.
- Imidazole pyruvate => CO2 + Imidazole acetaldehyde in the cytosol. rxn03328, no gene assigned.
- H2O + O2 + Histamine => NH3 + H2O2 + Imidazole acetaldehyde in the cytosol. 1H-Imidazole-4-ethanamine:oxygen oxidoreductase (deaminating), no gene assigned.
- NAD + histd => NADH + H+ + L-Histidinal in the cytosol. L-Histidinol:NAD+ oxidoreductase, no gene assigned.
- H2O + N-Formyl-L-glutamate => L-Glutamate + for in the cytosol. N-Formyl-L-glutamate amidohydrolase, no gene assigned.
- H2O + Imidazolone acetate => N-Formimino-L-aspartate in the cytosol. rxn02942, no gene assigned.
- H2O + Hydantoin-propionate => N-Carbamyl-L-glutamate in the cytosol. rxn03329, no gene assigned.